AGORA2 Lachnoclostridium nov ERR2230092: Glycolysis/gluconeogenesis
Organism: Lachnoclostridium nov ERR2230092
21 reactions and 28 genes.
Reactions are grouped by the subsystem they have in other AGORA2 strains.

1. alcohol dehydrogenase (ethanol) (ALCD2x), EC 1.1.1.1, 1.1.1.71
   Ethanol + NAD+ <=> Acetaldehyde + H+ + NADH  (cytoplasm)
   Genes: ERR2230092.contigs.RAST.CDS.598 or ERR2230092.contigs.RAST.CDS.1113 or ERR2230092.contigs.RAST.CDS.2228 or ERR2230092.contigs.RAST.CDS.888 or ERR2230092.contigs.RAST.CDS.2209

2. Aldehyde Dehydrogenase (Acetaldehyde, NAD) (ALDD2x), EC 1.2.1.3, 1.2.1.5
   Acetaldehyde + H2O + NAD+ => Acetate + 2 H+ + NADH  (cytoplasm)
   Genes: ERR2230092.contigs.RAST.CDS.1112

3. Enolase (ENO), EC 4.2.1.11
   D-Glycerate 2-phosphate <=> H2O + Phosphoenolpyruvate  (cytoplasm)
   Genes: ERR2230092.contigs.RAST.CDS.148 or ERR2230092.contigs.RAST.CDS.2096

4. Pyruvate Kinase (PYK), EC 2.7.1.40
   ADP + H+ + Phosphoenolpyruvate => ATP + Pyruvate  (cytoplasm)
   Genes: ERR2230092.contigs.RAST.CDS.2495

5. L-Lactate Dehydrogenase (LDH_L), EC 1.1.1.27
   L-lactate + NAD+ <=> H+ + NADH + Pyruvate  (cytoplasm)
   Genes: ERR2230092.contigs.RAST.CDS.1563 or ERR2230092.contigs.RAST.CDS.1410 or ERR2230092.contigs.RAST.CDS.1880

6. Pyruvate,phosphate dikinase. (PPDK), EC 2.7.9.1
   ATP + phosphate + Pyruvate => AMP + H+ + Phosphoenolpyruvate + Diphosphate  (cytoplasm)
   Genes: ERR2230092.contigs.RAST.CDS.3084

7. aldose 1-epimerase (glucose), reversible (GALM1r), EC 5.1.3.3
   beta D-glucose <=> D-glucose  (cytoplasm)
   Genes: ERR2230092.contigs.RAST.CDS.1977

8. Hexokinase (D-Glucose:ATP) (HEX1), EC 2.7.1.1, 2.7.1.2
   ATP + D-glucose => ADP + D-Glucose 6-phosphate + H+  (cytoplasm)
   Genes: ERR2230092.contigs.RAST.CDS.2755

9. alpha-D-Glucose 6-phosphate ketol-isomerase (G6PI), EC 5.3.1.9
   D-Glucose 6-phosphate <=> beta-D-glucose 6-phosphate  (cytoplasm)
   Genes: ERR2230092.contigs.RAST.CDS.2040

10. beta-D-Glucose 6-phosphate ketol-isomerase (G6PI3), EC 5.3.1.9
   beta-D-glucose 6-phosphate <=> D-Fructose 6-phosphate  (cytoplasm)
   Genes: ERR2230092.contigs.RAST.CDS.2040

11. Phosphofructokinase (PFK), EC 2.7.1.11
   ATP + D-Fructose 6-phosphate => ADP + D-Fructose 1,6-bisphosphate + H+  (cytoplasm)
   Genes: ERR2230092.contigs.RAST.CDS.2545 or ERR2230092.contigs.RAST.CDS.143

12. Fructose-Bisphosphate Aldolase (FBA), EC 4.1.2.13
   D-Fructose 1,6-bisphosphate <=> Dihydroxyacetone phosphate + Glyceraldehyde 3-phosphate  (cytoplasm)
   Genes: ERR2230092.contigs.RAST.CDS.3060 or ERR2230092.contigs.RAST.CDS.3305

13. Triose-Phosphate Isomerase (TPI), EC 5.3.1.1
   Dihydroxyacetone phosphate <=> Glyceraldehyde 3-phosphate  (cytoplasm)
   Genes: ERR2230092.contigs.RAST.CDS.1650

14. Glyceraldehyde-3-Phosphate Dehydrogenase (GAPD), EC 1.2.1.12, 1.2.1.59
   Glyceraldehyde 3-phosphate + NAD+ + phosphate <=> 3-Phospho-D-glyceroyl phosphate + H+ + NADH  (cytoplasm)
   Genes: ERR2230092.contigs.RAST.CDS.1653

15. Phosphoglycerate Kinase (PGK), EC 2.7.2.3
   3-Phospho-D-glycerate + ATP <=> 3-Phospho-D-glyceroyl phosphate + ADP  (cytoplasm)
   Genes: ERR2230092.contigs.RAST.CDS.1652

16. Glucose-6-Phosphate Isomerase (PGI), EC 5.3.1.9
   D-Glucose 6-phosphate <=> D-Fructose 6-phosphate  (cytoplasm)
   Genes: ERR2230092.contigs.RAST.CDS.2040

17. glucose-1-phosphate adenylyltransferase (GLGC), EC 2.7.7.27
   ATP + D-Glucose 1-phosphate + H+ => ADP alpha-D-glucoside(2-) + Diphosphate  (cytoplasm)
   Genes: ERR2230092.contigs.RAST.CDS.383 and (ERR2230092.contigs.RAST.CDS.382 or ERR2230092.contigs.RAST.CDS.759 or ERR2230092.contigs.RAST.CDS.760)

18. ATPD-glucose 6-phosphotransferase (HEXb), EC 2.7.1.1
   ATP + beta D-glucose => ADP + beta-D-glucose 6-phosphate + H+  (cytoplasm)
   Genes: ERR2230092.contigs.RAST.CDS.2755

19. Phosphofructokinase (PFK_2), EC 2.7.1.11
   ATP + D-Tagatose 6-phosphate => ADP + H+ + D-Tagatose 1,6-biphosphate  (cytoplasm)
   Genes: ERR2230092.contigs.RAST.CDS.143 or ERR2230092.contigs.RAST.CDS.2545

20. Phosphoglycerate Mutase (PGM), EC 5.4.2.1, 5.4.2.11, 5.4.2.12
   D-Glycerate 2-phosphate <=> 3-Phospho-D-glycerate  (cytoplasm)
   Genes: ERR2230092.contigs.RAST.CDS.1279

21. D-Glyceraldehyde:NAD+ Oxidoreductase Ec:1.2.1.3 (r0392)
   D-Glyceraldehyde + H2O + NAD+ <=> D-glycerate + 2 H+ + NADH  (cytoplasm)
   Genes: ERR2230092.contigs.RAST.CDS.1112

Genes: ERR2230092.contigs.RAST.CDS.598, ERR2230092.contigs.RAST.CDS.1113, ERR2230092.contigs.RAST.CDS.2228, ERR2230092.contigs.RAST.CDS.888, ERR2230092.contigs.RAST.CDS.2209, ERR2230092.contigs.RAST.CDS.1112, ERR2230092.contigs.RAST.CDS.148, ERR2230092.contigs.RAST.CDS.2096, ERR2230092.contigs.RAST.CDS.3060, ERR2230092.contigs.RAST.CDS.3305, ERR2230092.contigs.RAST.CDS.2040, ERR2230092.contigs.RAST.CDS.1977, ERR2230092.contigs.RAST.CDS.1653, ERR2230092.contigs.RAST.CDS.383, ERR2230092.contigs.RAST.CDS.382, ERR2230092.contigs.RAST.CDS.759, ERR2230092.contigs.RAST.CDS.760, ERR2230092.contigs.RAST.CDS.2755, ERR2230092.contigs.RAST.CDS.1563, ERR2230092.contigs.RAST.CDS.1410, ERR2230092.contigs.RAST.CDS.1880, ERR2230092.contigs.RAST.CDS.2545, ERR2230092.contigs.RAST.CDS.143, ERR2230092.contigs.RAST.CDS.1652, ERR2230092.contigs.RAST.CDS.1279, ERR2230092.contigs.RAST.CDS.3084, ERR2230092.contigs.RAST.CDS.2495, ERR2230092.contigs.RAST.CDS.1650